One subsystem of AGORA2 Bacillus cereus MC118, a genome-scale metabolic model of Bacillus cereus MC118, version 2.01: 6 reactions and 6 genes.

- D-Galactarate → 5-Dehydro-4-deoxy-D-glucarate + Water in the cytosol. galactarate dehydratase (EC 4.2.1.42), encoded by WP_002158871.1 or II1_RS08180 or II1_RS12370. MetaNetX MNXR2498.
- D-glucarate(2-) → 5-Dehydro-4-deoxy-D-glucarate + Water in the cytosol. glucarate dehydratase (EC 4.2.1.40), encoded by WP_002162031.1. MetaNetX MNXR2675.
- D-glucarate(2-) → 2-Dehydro-3-deoxy-D-glucarate + Water in the cytosol. D-glucarate hydro-lyase (EC 4.2.1.40), encoded by WP_002162031.1. MetaNetX MNXR17798.
- L-ascorbate + proton ⇌ L-xylo-Hexulonolactone in the cytosol. L-gulono-1,4-lactone oxidase (EC 1.1.3.8), encoded by II1_RS19590. MetaNetX MNXR93671.
- L-gulono-1,4-lactone + O2 → Hydrogen peroxide + L-xylo-Hexulonolactone in the cytosol. L-gulono-1,4-lactone oxidase (EC 1.1.3.8), encoded by II1_RS19590. MetaNetX MNXR5634.
- L-gulono-1,4-lactone + Water ⇌ L-gulonate + proton in the cytosol. L-Gulono-1,4-lactone lactonohydrolase, encoded by WP_002029319.1.

Subsystem: Ascorbate and aldarate metabolism